One subsystem of GCA_025148125.1 (dienerlab/2026_strain_course), a genome-scale metabolic model of an organism or community that the file does not name: 3 reactions and 5 genes.

1. Acetyl-CoA carbon-dioxide ligase, EC 2.1.3.15
   Acetyl-CoA + carboxybiotin => Malonyl-CoA + BIOT  (cytosol)
   Genes: CP102267_1_1958 or CP102267_1_2774

2. biotin-carboxyl-carrier-protein:carbon-dioxide ligase (ADP-forming), EC 6.3.4.14
   ATP + H2CO3 + Holo-[carboxylase] => Phosphate + H+ + ADP + Carboxybiotin-carboxyl-carrier protein  (cytosol)
   Genes: CP102267_1_1245 or CP102267_1_1957 or CP102267_1_2775
   KEGG R04385; MetaNetX MNXR96330

3. Acetyl-CoA:carbon-dioxide ligase (ADP-forming), EC 2.1.3.15
   Acetyl-CoA + Carboxybiotin-carboxyl-carrier protein => Malonyl-CoA + Holo-[carboxylase]  (cytosol)
   Genes: CP102267_1_1958 or CP102267_1_2774
   KEGG R04386; MetaNetX MNXR95220

Subsystem: glyoxylate assimilation